L-valine degradation II in an organism or community that the file does not name
Subsystem of GCA_000024945.1 (dienerlab/2026_strain_course), a genome-scale metabolic model of an organism or community that the file does not name. It holds 24 reactions and 4 genes.

1. Ethanol:NAD+ oxidoreductase (rxn00543_c0), EC 1.1.1.1
   NAD + Ethanol ⇌ H+ + NADH + Acetaldehyde  (cytosol)
   Genes: CP001820_1_1774

2. Glycerol:NAD+ oxidoreductase (rxn00763_c0), EC 1.1.1.21
   NAD + Glycerol ⇌ H+ + NADH + D-Glyceraldehyde  (cytosol)
   Genes: CP001820_1_1644 or CP001820_1_1774 or CP001820_1_180

3. L-Leucine:2-oxoglutarate aminotransferase (rxn00806_c0), EC 2.6.1.42
   2-Oxoglutarate + L-Leucine ⇌ L-Glutamate + 4MOP  (cytosol)
   Genes: CP001820_1_746

4. L-Valine:2-oxoglutarate aminotransferase (rxn00903_c0), EC 2.6.1.42
   2-Oxoglutarate + L-Valine ⇌ L-Glutamate + 3-Methyl-2-oxobutanoate  (cytosol)
   Genes: CP001820_1_746

5. L-Isoleucine:2-oxoglutarate aminotransferase (rxn01575_c0), EC 2.6.1.42
   2-Oxoglutarate + L-Isoleucine ⇌ L-Glutamate + 3MOP  (cytosol)
   Genes: CP001820_1_746

6. (3S)-3-Methyl-2-oxopentanoate carboxy-lyase (rxn02748_c0), EC 4.1.1.72
   H+ + 3MOP → CO2 + 2-Methylbutanal  (cytosol)

7. Retinol:NAD+ oxidoreductase (rxn01530_c0), EC 1.1.1.1
   NAD + Retinol ⇌ H+ + NADH + Retinal  (cytosol)
   Genes: CP001820_1_1774

8. (R)-Mevalonate:NAD+ oxidoreductase (rxn01608_c0), EC 1.1.1.1
   NADH + Mevaldate → NAD + Mevalonic acid  (cytosol)
   Genes: CP001820_1_1774

9. Propane-1,3-diol:NAD+ 1-oxidoreductase (rxn01710_c0), EC 1.1.1.1
   H+ + NADH + Propanal ⇌ NAD + Optal  (cytosol)
   Genes: CP001820_1_1774

10. Phenylethylalcohol:NAD+ oxidoreductase (rxn01902_c0), EC 1.1.1.1
   NAD + 2-phenylethanol ⇌ H+ + NADH + alpha-Tolualdehyde  (cytosol)
   Genes: CP001820_1_1774

11. 4-Hydroxyphenylethanol:NAD+ oxidoreductase (rxn02996_c0), EC 1.1.1.1
   NAD + Tyrosol ⇌ H+ + NADH + 4-Hydroxyphenylacetaldehyde  (cytosol)
   Genes: CP001820_1_1774

12. rxn03282 (rxn03282_c0), EC 1.1.1.1
   NAD + 5beta-Cholestane-3alpha,7alpha,26-triol ⇌ H+ + NADH + 3alpha,7alpha-Dihydroxy-5beta-cholestan-26-al  (cytosol)
   Genes: CP001820_1_1774

13. 3,4-Dihydroxyphenylethyleneglycol:NAD+ oxidoreductase (rxn03333_c0), EC 1.1.1.1
   NAD + 3,4-Dihydroxyphenylethyleneglycol ⇌ H+ + NADH + 3,4-Dihydroxymandelaldehyde  (cytosol)
   Genes: CP001820_1_1774

14. 3-Methylbutanol:NAD(P) oxidoreductase (rxn03955_c0), EC 1.1.1.1
   NAD + Isoamyl alcohol ⇌ H+ + NADH + 3-Methylbutanal  (cytosol)
   Genes: CP001820_1_1774

15. 1-hydroxymethylnaphthalene:NAD+ oxidoreductase (rxn04726_c0), EC 1.1.1.1
   NAD + 1-Naphthalenemethanol ⇌ H+ + NADH + 1-Naphthaldehyde  (cytosol)
   Genes: CP001820_1_1774

16. (2-naphthyl)methanol:NAD+ oxidoreductase (rxn04736_c0), EC 1.1.1.1
   NAD + (2-Naphthyl)methanol ⇌ H+ + NADH + 2-Naphthaldehyde  (cytosol)
   Genes: CP001820_1_1774

17. Trichloroethanol:NAD+ oxidoreductase (rxn04908_c0), EC 1.1.1.1
   H+ + NADH + Chloral hydrate → H2O + NAD + Trichloroethanol  (cytosol)
   Genes: CP001820_1_1774

18. alcophosphamide:NAD+ oxidoreductase (rxn11809_c0), EC 1.1.1.1
   H+ + NADH + Aldophosphamide ⇌ NAD + Alcophosphamide  (cytosol)
   Genes: CP001820_1_1774

19. 2-phenyl-1,3-propanediol monocarbamate:NAD+ oxidoreductase (rxn11834_c0), EC 1.1.1.1
   NAD + 2-Phenyl-1,3-propanediol monocarbamate ⇌ H+ + NADH + 3-Carbamoyl-2-phenylpropionaldehyde  (cytosol)
   Genes: CP001820_1_1774

20. 4-hydroxy-5-phenyltetrahydro-1,3-oxazin-2-one:NAD+ oxidoreductase (rxn11838_c0), EC 1.1.1.1
   NAD + 4-Hydroxy-5-phenyltetrahydro-1,3-oxazin-2-one ⇌ H+ + NADH + 5-Phenyl-1,3-oxazinane-2,4-dione  (cytosol)
   Genes: CP001820_1_1774

21. 3-Methyl-2-oxobutanoate decarboxylase (rxn13203_c0), EC 4.1.1.72
   CO2 + 2-methylpropanal → H+ + 3-Methyl-2-oxobutanoate  (cytosol)

22. aldehyde dehydrogenase (isobutyl alcohol, NAD) (rxn13224_c0), EC 1.1.1.1
   H+ + NADH + 2-methylpropanal → NAD + Isobutyl alcohol  (cytosol)
   Genes: CP001820_1_1774

23. trans-3-Chloro-2-propene-1-ol:NAD+ oxidoreductase (rxn14054_c0), EC 1.1.1.1
   NAD + trans-3-Chloro-2-propene-1-ol ⇌ H+ + NADH + 3-Chloroallyl aldehyde  (cytosol)
   Genes: CP001820_1_1774

24. cis-3-Chloro-2-propene-1-ol:NAD+ oxidoreductase (rxn14089_c0), EC 1.1.1.1
   NAD + cis-3-Chloro-2-propene-1-ol ⇌ H+ + NADH + cis-3-Chloroallyl aldehyde  (cytosol)
   Genes: CP001820_1_1774

Genes: CP001820_1_1774, CP001820_1_1644, CP001820_1_180, CP001820_1_746